L-ascorbate degradation III in Ectocarpus
Subsystem of phaeogem Ectocarpus sp6 SP, a genome-scale metabolic model of Ectocarpus. It holds 3 reactions and 6 genes.

1. L-Ascorbate:hydrogen-peroxide oxidoreductase (RXN-12440)
   2 L-ascorbate + hydrogen peroxide -> L-ascorbate + dehydroascorbate + 2 H2O  (cytosol)
   Genes: (Ecto_sp6_S_contig29_8540_1 and Ecto_sp6_S_contig228_7052_1) or (Ecto_sp6_S_contig29_8596_1) or (Ecto_sp6_S_contig253_7827_1 and Ecto_sp6_S_contig58_14414_1) or (Ecto_sp6_S_contig29_8596_1 and Ecto_sp6_S_contig253_7827_1 and Ecto_sp6_S_contig58_14414_1 and Ecto_sp6_S_contig228_7052_1 and Ecto_sp6_S_contig29_8540_1) or (Ecto_sp6_S_contig29_8540_1 and Ecto_sp6_S_contig253_7827_1 and Ecto_sp6_S_contig58_14414_1 and Ecto_sp6_S_contig228_7052_1) or (Ecto_sp6_S_contig34_10117_1)

2. RXN-12869
   2 dehydroascorbate + dioxygen -> 2 cyclic-2,3-O-oxalyl-L-threonate  (cytosol)

3. RXN-12872
   cyclic-2,3-O-oxalyl-L-threonate -> cyclic- 3,4-O-oxalyl-L-threonate  (cytosol)

Genes: Ecto_sp6_S_contig29_8540_1, Ecto_sp6_S_contig228_7052_1, Ecto_sp6_S_contig29_8596_1, Ecto_sp6_S_contig253_7827_1, Ecto_sp6_S_contig58_14414_1, Ecto_sp6_S_contig34_10117_1